Pathway: Biosynthesis of siderophore group nonribosomal peptides - Pseudomonas fluorescens A506
KEGG pathway pfc01053
Organism: Pseudomonas fluorescens A506 (Prokaryotes > Bacteria > other Gammaproteobacteria > Pseudomonas)
The steps and any description are KEGG's general ones. This genome's genes are matched to them by orthology.
Class: Metabolism > Metabolism of terpenoids and polyketides

## Reactions
- Chorismate <=> Isochorismate (R01717, EC 5.4.4.2). Catalysed by isochorismate synthase: pmsC (PflA506_2782).
- 2,3-Dihydroxybenzoate => Enterochelin. 6 ATP + 3 2,3-Dihydroxybenzoate + 3 L-Serine <=> Enterochelin + 6 AMP + 6 Diphosphate (R07644, EC 6.3.2.14). Catalysed by enterobactin synthetase component D / holo-[acyl-carrier protein] synthase: pcpS (PflA506_4029); 2,3-dihydroxybenzoate---[aryl-carrier protein] ligase: pmsE (PflA506_2783); L-serine---[L-seryl-carrier protein] ligase: PflA506_3389.
- Isochorismate => Salicylate. Isochorismate <=> Salicylate + Pyruvate (R06602, EC 4.2.99.21). Catalysed by isochorismate pyruvate lyase: pmsB (PflA506_2785).

## Other genes on the map
- /: holo-[acyl-carrier protein] synthase [EC:6.3.2.14 2.7.8.7]
